One subsystem of P1_A3 (Mvgnu/glyclact), a genome-scale metabolic model of an organism or community that the file does not name: 6 reactions and 9 genes.
The model file names no subsystems; reactions are grouped by the subsystem or pathway that their identifiers have in BiGG, VMH, KEGG or MetaCyc, so a group may be only a fragment of its pathway.

- Glycine + H+ + Succinyl-CoA ⇌ 5-Amino-4-oxopentanoate + CO2 + CoA in the cytosol. ALAS, no gene assigned.
- Choline + NADP+ → Betaine aldehyde + H+ + NADPH in the cytosol. CHOLD3, encoded by LPDLLENK_01609.
- Betaine aldehyde + FAD + H2O → FADH2 + Glycine betaine + H+ in the cytosol. BEF, encoded by LPDLLENK_00225.
- Betaine aldehyde + H2O + NAD+ → Glycine betaine + 2 H+ + NADH in the cytosol. Betaine-aldehyde dehydrogenase (EC 1.2.1.8), encoded by LPDLLENK_01608 or LPDLLENK_01647. Rhea 15305, 15306; KEGG R02565; MetaNetX MNXR96237.
- Glycine + H+ + Lipoylprotein S2X → S Aminomethyldihydrolipoylprotein CH6NS2X + CO2 in the cytosol. Glycine-cleavage complex (EC 1.4.4.2), encoded by (LPDLLENK_04505 and LPDLLENK_04506) or (LPDLLENK_04506 and LPDLLENK_04905). KEGG R03425; MetaNetX MNXR100067.
- L-Serine ⇌ D-Serine in the cytosol. Serine racemase (EC 5.1.1.10, 5.1.1.18), encoded by LPDLLENK_00809 or LPDLLENK_04552. Rhea 10980, 10981; KEGG R00589; MetaNetX MNXR104348.

Subsystem: Glycine, serine and threonine metabolism